Path2Models BMID000000142602: Isoquinoline alkaloid biosynthesis
Organism: Pantoea ananatis PA13
2 reactions and 2 genes.
The model assigns no subsystems; reactions are grouped by the KEGG pathway of their KEGG reaction, so a group may be only a fragment of its pathway. Arrows are two-way because the pipeline did not curate directions.

1. L-tyrosine:2-oxoglutarate aminotransferase (MNXR32524_i), EC 2.6.1.1, 2.6.1.5, 2.6.1.57, 2.6.1.9
   2-oxoglutarate + L-tyrosine zwitterion ⇌ 3-(4-hydroxyphenyl)pyruvate + L-glutamate  (intracellular)
   Genes: hisC or PAGR_RS20565

2. L-Tyrosine:oxygen oxidoreductase (deaminating) (MNXR14134_i), EC 1.4.3.2
   H(+) + H2O + dioxygen + L-tyrosine zwitterion ⇌ H(+) + NH4(+) + 3-(4-hydroxyphenyl)pyruvate + hydrogen peroxide  (intracellular)
   Genes: hisC or PAGR_RS20565

Genes: hisC, PAGR_RS20565